One subsystem of Shewanella_baltica_S14_bc11_testmultiplegenomes (TheMEMOLab/SalmonMicrobialGenomeAtlas_SMGA), a genome-scale metabolic model of Shewanella baltica: 17 reactions and 10 genes.

1. 2-Deoxy-D-glucose 6-phosphate phosphohydrolase, EC 3.1.3.68
   2-Deoxy-D-glucose 6-phosphate + H2O <-> 2-deoxy-D-glucose + H+ + phosphate  (cytosol)
   Genes: Shewanella_baltica_S14_bc11__testmultiplegenomes.RAST.CDS.440

2. 1,4-beta-D-Glucan glucohydrolase, EC 3.2.1.21, 3.2.1.74
   cellobiose + H2O -> 2 D-glucose  (cytosol)
   Genes: Shewanella_baltica_S14_bc11__testmultiplegenomes.RAST.CDS.2451

3. Maltose phosphorylase
   Maltose + phosphate <-> beta D-Glucose 1-phosphate + D-glucose  (cytosol)
   Genes: Shewanella_baltica_S14_bc11__testmultiplegenomes.RAST.CDS.3141 or Shewanella_baltica_S14_bc11__testmultiplegenomes.RAST.CDS.1294

4. alpha,alpha-Trehalose:orthophosphate beta-D-glucosyltransferase
   phosphate + Trehalose <-> beta D-Glucose 1-phosphate + D-glucose  (cytosol)
   Genes: Shewanella_baltica_S14_bc11__testmultiplegenomes.RAST.CDS.3141 and Shewanella_baltica_S14_bc11__testmultiplegenomes.RAST.CDS.3141

5. UDPglucose Pyrophosphohydrolase, EC 3.6.1.45, 3.6.1.8, 3.6.1.9
   H2O + UDPglucose -> D-Glucose 1-phosphate + 2 H+ + UMP  (cytosol)
   Genes: Shewanella_baltica_S14_bc11__testmultiplegenomes.RAST.CDS.1783

6. Maltodextrin phosphorylase (maltopentaose), EC 2.4.1.1
   maltopentaose + phosphate <-> D-Glucose 1-phosphate + Maltotetraose  (cytosol)
   Genes: Shewanella_baltica_S14_bc11__testmultiplegenomes.RAST.CDS.1294

7. Maltodextrin phosphorylase (maltohexaose), EC 2.4.1.1
   Maltohexaose + phosphate <-> D-Glucose 1-phosphate + maltopentaose  (cytosol)
   Genes: Shewanella_baltica_S14_bc11__testmultiplegenomes.RAST.CDS.1294

8. Amylomaltase (maltopentaose), EC 2.4.1.25
   Maltose + maltopentaose -> D-glucose + Maltohexaose  (cytosol)
   Genes: Shewanella_baltica_S14_bc11__testmultiplegenomes.RAST.CDS.1291

9. Amylomaltase (maltohexaose), EC 2.4.1.25
   Maltose + Maltohexaose -> D-glucose + maltoheptaose  (cytosol)
   Genes: Shewanella_baltica_S14_bc11__testmultiplegenomes.RAST.CDS.1291

10. Maltodextrin glucosidase (maltohexaose), EC 3.2.1.20
   H2O + Maltohexaose -> D-glucose + maltopentaose  (cytosol)
   Genes: Shewanella_baltica_S14_bc11__testmultiplegenomes.RAST.CDS.2084

11. Maltodextrin glucosidase (maltopentaose), EC 3.2.1.20, 3.2.1.74
   H2O + maltopentaose -> D-glucose + Maltotetraose  (cytosol)
   Genes: Shewanella_baltica_S14_bc11__testmultiplegenomes.RAST.CDS.2084

12. Amylomaltase (maltotetraose), EC 2.4.1.25
   Maltose + Maltotetraose -> D-glucose + maltopentaose  (cytosol)
   Genes: Shewanella_baltica_S14_bc11__testmultiplegenomes.RAST.CDS.1291

13. maltodextrin phosphorylase
   Maltotetraose + phosphate -> D-Glucose 1-phosphate + maltotriose  (cytosol)
   Genes: Shewanella_baltica_S14_bc11__testmultiplegenomes.RAST.CDS.1294

14. Amylomaltase (maltotriose), EC 2.4.1.25
   Maltose + maltotriose -> D-glucose + Maltotetraose  (cytosol)
   Genes: Shewanella_baltica_S14_bc11__testmultiplegenomes.RAST.CDS.1291

15. Maltodextrin Glucosidase (Maltotriose), EC 3.2.1.20
   H2O + maltotriose -> D-glucose + Maltose  (cytosol)
   Genes: Shewanella_baltica_S14_bc11__testmultiplegenomes.RAST.CDS.2084

16. Alpha-Glucosidase, EC 3.2.1.20
   H2O + Maltose -> 2 D-glucose  (cytosol)
   Genes: Shewanella_baltica_S14_bc11__testmultiplegenomes.RAST.CDS.2084 or Shewanella_baltica_S14_bc11__testmultiplegenomes.RAST.CDS.2370

17. maltose O-acetyltransferase, EC 2.3.1.79
   Acetyl-CoA + Maltose <-> Acetyl-maltose + CoA  (cytosol)
   Genes: Shewanella_baltica_S14_bc11__testmultiplegenomes.RAST.CDS.1752 or Shewanella_baltica_S14_bc11__testmultiplegenomes.RAST.CDS.766

Subsystem: Starch and sucrose metabolism